Nucleotide salvage pathway in Staphylococcus aureus M0602
Subsystem of AGORA2 Staphylococcus aureus M0602, a genome-scale metabolic model of Staphylococcus aureus M0602, version 2.01. It holds 4 reactions and 4 genes.

reaction | equation | compartment | EC | gene rule | PMID
ADPT: Adenine Phosphoribosyltransferase | Adenine + 5-Phospho-alpha-D-ribose 1-diphosphate -> AMP + Diphosphate | cytosol | 2.4.2.7, 2.4.2.8 | U31_RS10115 | -
GUAPRT: Guanine Phosphoribosyltransferase | Guanine + 5-Phospho-alpha-D-ribose 1-diphosphate -> GMP + Diphosphate | cytosol | 2.4.2.22, 2.4.2.7, 2.4.2.8 | U31_RS17775 | -
HXPRT: Hypoxanthine Phosphoribosyltransferase (Hypoxanthine) | Hypoxanthine + 5-Phospho-alpha-D-ribose 1-diphosphate -> IMP + Diphosphate | cytosol | 2.4.2.8 | U31_RS17775 | -
UPPRT: uracil phosphoribosyltransferase | 5-Phospho-alpha-D-ribose 1-diphosphate + uracil -> Diphosphate + UMP | cytosol | 2.4.2.9 | (U31_RS07365 or U31_RS12505) and U31_RS07365 | -